Path2Models BMID000000141061: Ubiquinone and other terpenoid-quinone biosynthesis
Organism: Chlamydia trachomatis serovar A (strain HAR-13 / ATCC VR-571B)
13 reactions and 6 genes.
The model assigns no subsystems; reactions are grouped by the KEGG pathway of their KEGG reaction, so a group may be only a fragment of its pathway. Arrows are two-way because the pipeline did not curate directions.

reaction | equation | compartment | EC | gene rule | PMID
4-hydroxy-3-polyprenylbenzoate carboxy-lyase | H(+) + 4-Hydroxy-3-polyprenylbenzoate <=> CO(2) + 2-Polyprenylphenol | intracellular | 4.1.1.- | CTA_0090 or CTA_0240 | -
3-octaprenyl-4-hydroxybenzoate carboxy-lyase | H(+) + 4-hydroxy-3-octaprenylbenzoate <=> CO(2) + 2-octaprenylphenol | intracellular | 4.1.1.- | CTA_0090 or CTA_0240 or MetaCyc_GJU4_231_MONOMER | -
R04987 | 3-(all-trans-octaprenyl)benzene-1,2-diol + H2O + NADP(+) <=> H(+) + 2-octaprenylphenol + dioxygen + NADPH | intracellular | 1.14.13.- | - | -
R06859 | H(+) + Phylloquinone + S-adenosyl-L-homocysteine <=> S-adenosyl-L-methionine + demethylphylloquinone | intracellular | 2.1.1.163 | CTA_0468 | -
S-adenosyl-L-methione:demethylmenaquinone methyltransferase | H(+) + S-adenosyl-L-homocysteine + Menaquinone <=> S-adenosyl-L-methionine + 2-Demethylmenaquinone | intracellular | 2.1.1.163 | CTA_0468 | -
R08774 | S-adenosyl-L-homocysteine + 2-Polyprenyl-3-methyl-6-methoxy-1,4-benzoquinone <=> S-adenosyl-L-methionine + 2-Polyprenyl-6-methoxy-1,4-benzoquinone | intracellular | 2.1.1.201 | CTA_0468 | -
methyltransferase | H(+) + S-adenosyl-L-homocysteine + 2-Octaprenyl-3-methyl-6-methoxy-1,4-benzoquinone <=> S-adenosyl-L-methionine + 6-methoxy-2-octaprenyl-1,4-benzoquinone | intracellular | 2.1.1.163, 2.1.1.201 | CTA_0468 | -
S-adenosyl-L-methionine:3-(all-trans-octaprenyl)benzene-1,2-diol 2-O-methyltransferase | H(+) + 2-methoxy-6-(all-trans-octaprenyl)phenol + S-adenosyl-L-homocysteine <=> S-adenosyl-L-methionine + 3-(all-trans-octaprenyl)benzene-1,2-diol | intracellular | 2.1.1.222, 2.1.1.64 | - | -
L-tyrosine:2-oxoglutarate aminotransferase | 2-oxoglutarate + L-tyrosine zwitterion <=> 3-(4-hydroxyphenyl)pyruvate + L-glutamate | intracellular | 2.6.1.1, 2.6.1.5, 2.6.1.57, 2.6.1.9 | CTA_0692 | -
Polyisopentenylpyrolinate:4-hydroxybenzoate nonaprenyltransferase | H(+) + diphosphate(3-) + 4-Hydroxy-3-polyprenylbenzoate <=> 4-hydroxybenzoate + all-trans-Polyprenyl diphosphate | intracellular | 2.5.1.-, 2.5.1.39 | CTA_0239 | -
all-trans-octaprenyl-diphosphate:4-hydroxybenzoate 3-octaprenyltransferase | 4-hydroxybenzoate + all-trans-Octaprenyl diphosphate <=> diphosphate(3-) + 4-hydroxy-3-octaprenylbenzoate | intracellular | 2.5.1.-, 2.5.1.39 | CTA_0239 | -
R05616 | all-trans-Hexaprenyl diphosphate + 4-hydroxybenzoate <=> diphosphate(3-) + 3-hexaprenyl-4-hydroxybenzoate | intracellular | 2.5.1.-, 2.5.1.39 | - | -
solanesyl-diphosphate:4-hydroxybenzoate nonaprenyltransferase | H(+) + diphosphate(3-) + nonaprenyl-4-hydroxybenzoate <=> 4-hydroxybenzoate + Solanesyl diphosphate | intracellular | 2.5.1.39 | - | -

Genes: CTA_0090, CTA_0240, MetaCyc_GJU4_231_MONOMER, CTA_0239, CTA_0468, CTA_0692